Glycine, serine and threonine metabolism in Saccharomyces cerevisiae S288C
Subsystem of Model Exported from COBRA Toolbox (hongzhonglu/yeast_GEM_multi_omics_analysis), a genome-scale metabolic model of Saccharomyces cerevisiae S288C. It holds 32 reactions and 22 genes.

reaction | equation | compartment | EC | gene rule | PMID
r_0215: aspartate kinase | ATP + L-aspartate => 4-phospho-L-aspartate + ADP | cytoplasm | - | HOM3 | -
r_0219: aspartate-semialdehyde dehydrogenase | 4-phospho-L-aspartate + H+ + NADPH => L-aspartate 4-semialdehyde + NADP(+) + phosphate | cytoplasm | - | HOM2 | -
r_0546: homoserine dehydrogenase (NADH) | H+ + L-aspartate 4-semialdehyde + NADH => L-homoserine + NAD | cytoplasm | - | HOM6 | -
r_0548: homoserine kinase | ATP + L-homoserine => ADP + H+ + O-phospho-L-homoserine | cytoplasm | - | THR1 | -
r_1041: threonine synthase | H2O + O-phospho-L-homoserine => L-threonine + phosphate | cytoplasm | - | THR4 | -
r_0692: L-threonine deaminase | L-threonine => 2-oxobutanoate + ammonium | cytoplasm | - | CHA1 | -
r_1040: threonine aldolase | L-threonine => acetaldehyde + L-glycine | cytoplasm | - | GLY1 | -
r_0502: glycine hydroxymethyltransferase | L-serine + THF <=> 5,10-methylenetetrahydrofolate + H2O + L-glycine | cytoplasm | - | SHM2 | -
r_0547: homoserine dehydrogenase (NADP) | H+ + L-aspartate 4-semialdehyde + NADPH => L-homoserine + NADP(+) | cytoplasm | - | HOM6 | -
r_0676: L-allo-threonine dehydrogenase | L-allothreonine + NADP(+) <=> H+ + L-2-amino-3-oxobutanoate + NADPH | cytoplasm | - | ORA1 | -
r_0500: glycine C-acetyltransferase | CoA + L-2-amino-3-oxobutanoate => acetyl-CoA + L-glycine | cytoplasm | - | - | -
r_1872: L-2-amino-3-oxobutanoate decarboxylation (spontaneous) | H+ + L-2-amino-3-oxobutanoate => aminoacetone + CO2 | cytoplasm | - | - | -
r_0200: Aminoacetone:oxygen oxidoreductase(deaminating)(flavin-containing) | aminoacetone + H2O + oxygen => ammonium + hydrogen peroxide + methylglyoxal | cytoplasm | - | - | -
r_0690: L-serine dehydrogenase | L-serine + NADP(+) => H+ + L-alpha-formylglycine + NADPH | cytoplasm | - | ORA1 | -
r_0503: glycine hydroxymethyltransferase | L-serine + THF <=> 5,10-methylenetetrahydrofolate + H2O + L-glycine | cytoplasm | - | SHM1 | -
r_0501: glycine cleavage system | L-glycine + NAD + THF => 5,10-methylenetetrahydrofolate + ammonium + CO2 + NADH | cytoplasm | - | GCV3 and GCV1 and LPD1 and GCV2 | -
r_0504: glycine-cleavage complex (lipoamide) | H+ + L-glycine + lipoamide => CO2 + S(8)-aminomethyldihydrolipoamide | cytoplasm | - | GCV3 and GCV1 and LPD1 and GCV2 | -
r_0509: glycine-cleavage system (lipoamide) | S(8)-aminomethyldihydrolipoamide + THF => 5,10-methylenetetrahydrofolate + ammonium + dihydrolipoamide | cytoplasm | - | GCV3 and GCV1 and LPD1 and GCV2 | -
r_0505: glycine-cleavage complex (lipoamide) | dihydrolipoamide + NAD => H+ + lipoamide + NADH | cytoplasm | - | (GCV3 and GCV1 and LPD1 and GCV2) or (KGD2 and LPD1 and KGD1) | -
r_0506: glycine-cleavage complex (lipoylprotein) | L-glycine + lipoylprotein => CO2 + S(8)-aminomethyldihydrolipoylprotein | cytoplasm | - | GCV3 and GCV1 and LPD1 and GCV2 | -
r_0507: glycine-cleavage complex (lipoylprotein) | H+ + S(8)-aminomethyldihydrolipoylprotein + THF => 5,10-methylenetetrahydrofolate + ammonium + dihydrolipoylprotein | cytoplasm | - | GCV3 and GCV1 and LPD1 and GCV2 | -
r_0508: glycine-cleavage complex (lipoylprotein) | dihydrolipoylprotein + NAD => H+ + lipoylprotein + NADH | cytoplasm | - | GCV3 and GCV1 and LPD1 and GCV2 | -
r_0675: L-allo-threonine aldolase | L-allothreonine => acetaldehyde + L-glycine | cytoplasm | - | GLY1 | -
r_0693: L-threonine deaminase | L-threonine => 2-oxobutanoate + ammonium | cytoplasm | - | ILV1 | -
r_0891: phosphoglycerate dehydrogenase | 3-phosphonato-D-glycerate(3-) + NAD => 3-phospho-hydroxypyruvate + H+ + NADH | cytoplasm | - | SER3 or SER33 | -
r_0918: phosphoserine transaminase | 3-phospho-hydroxypyruvate + L-glutamate => 2-oxoglutarate + 3-phospho-serine | cytoplasm | - | SER1 | -
r_4570: phosphoglycerate dehydrogenase | NAD + 2-hydroxyglutarate <=> 2-oxoglutarate + H+ + NADH | cytoplasm | - | SER33 or SER3 | -
r_0917: phosphoserine phosphatase (L-serine) | 3-phospho-serine + H2O => L-serine + phosphate | cytoplasm | - | SER2 | -
r_0309: cystathionine beta-synthase | L-homocysteine + L-serine => H2O + L-cystathionine | cytoplasm | - | CYS4 | -
r_0689: L-serine deaminase | L-serine => ammonium + pyruvate | cytoplasm | - | CHA1 | -
r_4344: acid phosphatase / phosphotransferase | H2O + O-phospho-L-threonine => L-threonine + phosphate | cytoplasm | - | - | -
r_4407: D-O-Phosphoserine phosphohydrolase | H2O + O-phosphonatooxy-D-serine(2-) <=> phosphate + D-Serine | cytoplasm | - | - | -